262209.27 (emmamglass/ProbioticsAndWomensHealth): Nitrotoluene degradation
Organism: Janibacter melonis
5 reactions and 3 genes.
The model file names no subsystems; reactions are grouped by the subsystem or pathway that their identifiers have in BiGG, VMH, KEGG or MetaCyc, so a group may be only a fragment of its pathway.
Gene identifiers with a prefix, such as jme:EEW87_001525, appear to be sequence matches in KEGG and can belong to other species.

1. rxn07804 (rxn07804_c), EC 1.-.-.-
   Trinitrotoluene + 2 NADPH + 2 H+ <=> 4-Hydroxylamino-2,6-dinitrotoluene + H2O + 2 NADP  (cytosol)
   Genes: jme:EEW87_001525

2. rxn07807 (rxn07807_c), EC 1.-.-.-
   2 NADH + 2 H+ + Trinitrotoluene <=> H2O + 2 NAD + 4-Hydroxylamino-2,6-dinitrotoluene  (cytosol)
   Genes: jme:EEW87_001525

3. rxn07832 (rxn07832_c), EC 1.-.-.-
   2 NADH + 2 H+ + Trinitrotoluene <=> 2-Hydroxylamino-4,6-dinitrotoluene + H2O + 2 NAD  (cytosol)
   Genes: jme:EEW87_001525

4. R09233 (rxn16095_c), EC 1.14.12.-, 1.14.12.24
   2,4-DNT + NADH + O2 + H+ <=> 4-Methyl-5-nitrocatechol + NAD + Nitrite  (cytosol)
   Genes: moc:BB934_42075

5. acetyl-CoA:2,4-diamino-6-nitrotoluene N-acetyltransferase (rxn07826_c), EC 2.3.1.5
   2,4-Diamino-6-nitrotoluene + Acetyl-CoA => 4-Acetamido-2-amino-6-nitrotoluene + CoA  (cytosol)
   Genes: psee:FRP1_09560

Genes: jme:EEW87_001525, moc:BB934_42075, psee:FRP1_09560